Peptide metabolism in Bacteroides fragilis YCH46
Subsystem of AGORA2 Bacteroides fragilis YCH46, a genome-scale metabolic model of Bacteroides fragilis YCH46, version 2.01. It holds 18 reactions and 5 genes.

reaction | equation | compartment | EC | gene rule | PMID
ALAASP1c: Hydrolysis of L-alanyl-L-aspartate | L-alanyl-L-aspartate + H2O <=> L-alanine + L-aspartate | cytosol | 3.4.11.23 | (6666666.58861.peg.840 or 6666666.58861.peg.3342) or 6666666.58861.peg.731 or (6666666.58861.peg.2629 or 6666666.58861.peg.4302) | -
ALAGLN1c: Hydrolysis of L-alanyl-L-glutamine | L-alanyl-L-glutamine + H2O <=> L-alanine + L-glutamine | cytosol | 3.4.11.23 | (6666666.58861.peg.840 or 6666666.58861.peg.3342) or 6666666.58861.peg.731 or (6666666.58861.peg.2629 or 6666666.58861.peg.4302) | -
ALAGLU1c: Hydrolysis of L-alanyl-L-glutamate | L-alanyl-L-glutamate + H2O <=> L-alanine + L-glutamate | cytosol | 3.4.11.23 | (6666666.58861.peg.840 or 6666666.58861.peg.3342) or 6666666.58861.peg.731 or (6666666.58861.peg.2629 or 6666666.58861.peg.4302) | -
ALAGLY1c: Hydrolysis of L-alanylglycine | L-alanylglycine + H2O <=> L-alanine + Glycine | cytosol | 3.4.11.23 | (6666666.58861.peg.840 or 6666666.58861.peg.3342) or 6666666.58861.peg.731 or (6666666.58861.peg.2629 or 6666666.58861.peg.4302) | -
ALAHIS1c: Hydrolysis of L-alanyl-L-histidine | L-alanyl-L-histidine + H2O <=> L-alanine + L-histidine | cytosol | 3.4.11.23 | (6666666.58861.peg.840 or 6666666.58861.peg.3342) or 6666666.58861.peg.731 or (6666666.58861.peg.2629 or 6666666.58861.peg.4302) | -
ALALEU1c: Hydrolysis of L-alanyl-L-leucine | L-alanyl-L-leucine + H2O <=> L-alanine + L-leucine | cytosol | 3.4.11.23 | (6666666.58861.peg.840 or 6666666.58861.peg.3342) or 6666666.58861.peg.731 or (6666666.58861.peg.2629 or 6666666.58861.peg.4302) | -
ALATHR1c: Hydrolysis of L-alanyl-L-threonine | L-alanyl-L-threonine + H2O <=> L-alanine + L-threonine | cytosol | 3.4.11.23 | (6666666.58861.peg.840 or 6666666.58861.peg.3342) or 6666666.58861.peg.731 or (6666666.58861.peg.2629 or 6666666.58861.peg.4302) | -
METALA1c: Hydrolysis of L-methionyl-L-alanine | H2O + L-methionyl-L-alanine <=> L-alanine + L-methionine | cytosol | 3.4.11.23 | (6666666.58861.peg.2629 or 6666666.58861.peg.4302) or (6666666.58861.peg.840 or 6666666.58861.peg.3342) or 6666666.58861.peg.731 | -
GLYMET1c: Hydrolysis of Glycyl-L-methionine | Glycyl-L-methionine + H2O <=> Glycine + L-methionine | cytosol | 3.4.11.23 | (6666666.58861.peg.840 or 6666666.58861.peg.3342) or 6666666.58861.peg.731 or (6666666.58861.peg.2629 or 6666666.58861.peg.4302) | -
GLYASN1c: Hydrolysis of Glycyl-L-asparagine | Glycyl-L-asparagine + H2O <=> L-asparagine + Glycine | cytosol | 3.4.11.23 | (6666666.58861.peg.840 or 6666666.58861.peg.3342) or 6666666.58861.peg.731 or (6666666.58861.peg.2629 or 6666666.58861.peg.4302) | -
GLYASP1c: Hydrolysis of Glycyl-L-aspartate | Glycyl-L-aspartate + H2O <=> L-aspartate + Glycine | cytosol | 3.4.11.23 | (6666666.58861.peg.840 or 6666666.58861.peg.3342) or 6666666.58861.peg.731 or (6666666.58861.peg.2629 or 6666666.58861.peg.4302) | -
GLYGLN1c: Hydrolysis of Glycyl-L-glutamine | Glycyl-L-glutamine + H2O <=> L-glutamine + Glycine | cytosol | 3.4.11.23 | (6666666.58861.peg.840 or 6666666.58861.peg.3342) or 6666666.58861.peg.731 or (6666666.58861.peg.2629 or 6666666.58861.peg.4302) | -
GLYGLU1c: Hydrolysis of Glycyl-L-glutamate | Glycyl-L-glutamate + H2O <=> L-glutamate + Glycine | cytosol | 3.4.11.23 | (6666666.58861.peg.840 or 6666666.58861.peg.3342) or 6666666.58861.peg.731 or (6666666.58861.peg.2629 or 6666666.58861.peg.4302) | -
GLYLEUHYDROc: Hydrolysis of Glycylleucine | Glycylleucine + H2O <=> Glycine + L-leucine | cytosol | 3.4.11.2 | (6666666.58861.peg.840 or 6666666.58861.peg.3342) or 6666666.58861.peg.731 or (6666666.58861.peg.2629 or 6666666.58861.peg.4302) | -
GLYPHEHYc: Hydrolysis of Glycylphenylalanine | Glycylphenylalanine + H2O <=> Glycine + L-phenylalanine | cytosol | 3.4.11.2 | (6666666.58861.peg.840 or 6666666.58861.peg.3342) or 6666666.58861.peg.731 or (6666666.58861.peg.2629 or 6666666.58861.peg.4302) | -
GLYPROPRO1c: Hydrolysis of Prolylglycine | Glycylproline + H2O <=> Glycine + L-proline | cytosol | 3.4.13.18 | (6666666.58861.peg.840 or 6666666.58861.peg.3342) or 6666666.58861.peg.731 or (6666666.58861.peg.2629 or 6666666.58861.peg.4302) | -
GLYTYR1c: Hydrolysis of Glycyl-L-tyrosine | Glycyl-L-tyrosine + H2O <=> Glycine + L-tyrosine | cytosol | 3.4.11.23 | (6666666.58861.peg.840 or 6666666.58861.peg.3342) or 6666666.58861.peg.731 or (6666666.58861.peg.2629 or 6666666.58861.peg.4302) | -
AMPTASEGC: Gly-Cys aminopeptidase | Gly-Cys + H2O => L-cysteine + Glycine | cytosol | - | (6666666.58861.peg.840 or 6666666.58861.peg.3342) or 6666666.58861.peg.731 or (6666666.58861.peg.2629 or 6666666.58861.peg.4302) | -

Genes: 6666666.58861.peg.840, 6666666.58861.peg.3342, 6666666.58861.peg.731, 6666666.58861.peg.2629, 6666666.58861.peg.4302